# Metabolic pathways - Phytobacter ursingii (part 1 of 10)
KEGG pathway kin01100
Organism: Phytobacter ursingii (Prokaryotes > Bacteria > Enterobacteria > Phytobacter)
The steps and any description are KEGG's general ones. This genome's genes are matched to them by orthology.
Class: Pathway map

Fatty acid biosynthesis, elongation (module M00083, complete in this genome)
(1) Acetyl-[acyl-carrier protein] + Malonyl-[acyl-carrier protein] <=> Acetoacetyl-[acp]. Acetyl-[acyl-carrier protein] + Malonyl-[acyl-carrier protein] <=> Acetoacetyl-[acp] + CO2 + Acyl-carrier protein (R04355, EC 2.3.1.179, 2.3.1.41). Catalysed by 3-oxoacyl-[acyl-carrier-protein] synthase I: AB182_06735; 3-oxoacyl-[acyl-carrier-protein] synthase II: AB182_09570, AB182_20730.
(2) Acetoacetyl-[acp] <=> (3R)-3-Hydroxybutanoyl-[acyl-carrier protein]. (3R)-3-Hydroxybutanoyl-[acyl-carrier protein] + NADP+ <=> Acetoacetyl-[acp] + NADPH + H+ (R04533, EC 1.1.1.100). Catalysed by 3-oxoacyl-[acyl-carrier protein] reductase: fabG (AB182_09560), AB182_14285, AB182_28205.
(3) (3R)-3-Hydroxybutanoyl-[acyl-carrier protein] <=> But-2-enoyl-[acyl-carrier protein]. (3R)-3-Hydroxybutanoyl-[acyl-carrier protein] <=> But-2-enoyl-[acyl-carrier protein] + H2O (R04428, EC 4.2.1.59). Catalysed by 3-hydroxyacyl-[acyl-carrier protein] dehydratase / trans-2-decenoyl-[acyl-carrier protein] isomerase: AB182_16225; 3-hydroxyacyl-[acyl-carrier-protein] dehydratase: AB182_20865.
(4) But-2-enoyl-[acyl-carrier protein] <=> Butyryl-[acp]. Butyryl-[acp] + NAD+ <=> But-2-enoyl-[acyl-carrier protein] + NADH + H+ (R04429, EC 1.3.1.9). Catalysed by enoyl-[acyl-carrier protein] reductase I: AB182_13015. Alternatively: Butyryl-[acp] + NADP+ <=> But-2-enoyl-[acyl-carrier protein] + NADPH + H+ (R04430, EC 1.3.1.10). Catalysed by enoyl-[acyl-carrier protein] reductase I: AB182_13015.
(5) Butyryl-[acp] + Malonyl-[acyl-carrier protein] <=> 3-Oxohexanoyl-[acp]. Butyryl-[acp] + Malonyl-[acyl-carrier protein] <=> 3-Oxohexanoyl-[acp] + CO2 + Acyl-carrier protein (R04952, EC 2.3.1.179, 2.3.1.41). Catalysed by 3-oxoacyl-[acyl-carrier-protein] synthase I: AB182_06735; 3-oxoacyl-[acyl-carrier-protein] synthase II: AB182_09570, AB182_20730.
(6) 3-Oxohexanoyl-[acp] <=> (3R)-3-Hydroxyhexanoyl-[acyl-carrier protein]. (3R)-3-Hydroxyhexanoyl-[acyl-carrier protein] + NADP+ <=> 3-Oxohexanoyl-[acp] + NADPH + H+ (R04953, EC 1.1.1.100). Catalysed by 3-oxoacyl-[acyl-carrier protein] reductase: fabG, AB182_14285, AB182_28205.
(7) (3R)-3-Hydroxyhexanoyl-[acyl-carrier protein] <=> trans-Hex-2-enoyl-[acp]. (3R)-3-Hydroxyhexanoyl-[acyl-carrier protein] <=> trans-Hex-2-enoyl-[acp] + H2O (R04954, EC 4.2.1.59). Catalysed by 3-hydroxyacyl-[acyl-carrier protein] dehydratase / trans-2-decenoyl-[acyl-carrier protein] isomerase: AB182_16225; 3-hydroxyacyl-[acyl-carrier-protein] dehydratase: AB182_20865.
(8) trans-Hex-2-enoyl-[acp] <=> Hexanoyl-[acp]. Hexanoyl-[acp] + NAD+ <=> trans-Hex-2-enoyl-[acp] + NADH + H+ (R04955, EC 1.3.1.9). Catalysed by enoyl-[acyl-carrier protein] reductase I: AB182_13015. Alternatively: Hexanoyl-[acp] + NADP+ <=> trans-Hex-2-enoyl-[acp] + NADPH + H+ (R04956, EC 1.3.1.10). Catalysed by enoyl-[acyl-carrier protein] reductase I: AB182_13015.
(9) Hexanoyl-[acp] + Malonyl-[acyl-carrier protein] <=> 3-Oxooctanoyl-[acp]. Hexanoyl-[acp] + Malonyl-[acyl-carrier protein] <=> 3-Oxooctanoyl-[acp] + CO2 + Acyl-carrier protein (R04957, EC 2.3.1.179, 2.3.1.41). Catalysed by 3-oxoacyl-[acyl-carrier-protein] synthase I: AB182_06735; 3-oxoacyl-[acyl-carrier-protein] synthase II: AB182_09570, AB182_20730.
(10) 3-Oxooctanoyl-[acp] <=> (3R)-3-Hydroxyoctanoyl-[acyl-carrier protein]. (3R)-3-Hydroxyoctanoyl-[acyl-carrier protein] + NADP+ <=> 3-Oxooctanoyl-[acp] + NADPH + H+ (R04536, EC 1.1.1.100). Catalysed by 3-oxoacyl-[acyl-carrier protein] reductase: fabG, AB182_14285, AB182_28205.
(11) (3R)-3-Hydroxyoctanoyl-[acyl-carrier protein] <=> trans-Oct-2-enoyl-[acp]. (3R)-3-Hydroxyoctanoyl-[acyl-carrier protein] <=> trans-Oct-2-enoyl-[acp] + H2O (R04537, EC 4.2.1.59). Catalysed by 3-hydroxyacyl-[acyl-carrier protein] dehydratase / trans-2-decenoyl-[acyl-carrier protein] isomerase: AB182_16225; 3-hydroxyacyl-[acyl-carrier-protein] dehydratase: AB182_20865.
(12) trans-Oct-2-enoyl-[acp] <=> Octanoyl-[acp]. Octanoyl-[acp] + NAD+ <=> trans-Oct-2-enoyl-[acp] + NADH + H+ (R04958, EC 1.3.1.9). Catalysed by enoyl-[acyl-carrier protein] reductase I: AB182_13015. Alternatively: Octanoyl-[acp] + NADP+ <=> trans-Oct-2-enoyl-[acp] + NADPH + H+ (R04959, EC 1.3.1.10). Catalysed by enoyl-[acyl-carrier protein] reductase I: AB182_13015.
(13) Octanoyl-[acp] + Malonyl-[acyl-carrier protein] <=> 3-Oxodecanoyl-[acp]. Octanoyl-[acp] + Malonyl-[acyl-carrier protein] <=> 3-Oxodecanoyl-[acp] + CO2 + Acyl-carrier protein (R04960, EC 2.3.1.179, 2.3.1.41). Catalysed by 3-oxoacyl-[acyl-carrier-protein] synthase I: AB182_06735; 3-oxoacyl-[acyl-carrier-protein] synthase II: AB182_09570, AB182_20730.
(14) 3-Oxodecanoyl-[acp] <=> (3R)-3-Hydroxydecanoyl-[acyl-carrier protein]. (3R)-3-Hydroxydecanoyl-[acyl-carrier protein] + NADP+ <=> 3-Oxodecanoyl-[acp] + NADPH (R04534, EC 1.1.1.100). Catalysed by 3-oxoacyl-[acyl-carrier protein] reductase: fabG, AB182_14285, AB182_28205.
(15) (3R)-3-Hydroxydecanoyl-[acyl-carrier protein] <=> trans-Dec-2-enoyl-[acp]. (3R)-3-Hydroxydecanoyl-[acyl-carrier protein] <=> trans-Dec-2-enoyl-[acp] + H2O (R04535, EC 4.2.1.59). Catalysed by 3-hydroxyacyl-[acyl-carrier protein] dehydratase / trans-2-decenoyl-[acyl-carrier protein] isomerase: AB182_16225; 3-hydroxyacyl-[acyl-carrier-protein] dehydratase: AB182_20865.
(16) trans-Dec-2-enoyl-[acp] <=> Decanoyl-[acp]. Decanoyl-[acp] + NAD+ <=> trans-Dec-2-enoyl-[acp] + NADH + H+ (R04961, EC 1.3.1.9). Catalysed by enoyl-[acyl-carrier protein] reductase I: AB182_13015. Alternatively: Decanoyl-[acp] + NADP+ <=> trans-Dec-2-enoyl-[acp] + NADPH + H+ (R04962, EC 1.3.1.10). Catalysed by enoyl-[acyl-carrier protein] reductase I: AB182_13015.
(17) Decanoyl-[acp] + Malonyl-[acyl-carrier protein] <=> 3-Oxododecanoyl-[acp]. Decanoyl-[acp] + Malonyl-[acyl-carrier protein] <=> 3-Oxododecanoyl-[acp] + CO2 + Acyl-carrier protein (R04963, EC 2.3.1.179, 2.3.1.41). Catalysed by 3-oxoacyl-[acyl-carrier-protein] synthase I: AB182_06735; 3-oxoacyl-[acyl-carrier-protein] synthase II: AB182_09570, AB182_20730.
(18) 3-Oxododecanoyl-[acp] <=> (3R)-3-Hydroxydodecanoyl-[acyl-carrier protein]. (3R)-3-Hydroxydodecanoyl-[acyl-carrier protein] + NADP+ <=> 3-Oxododecanoyl-[acp] + NADPH + H+ (R04964, EC 1.1.1.100). Catalysed by 3-oxoacyl-[acyl-carrier protein] reductase: fabG, AB182_14285, AB182_28205.
(19) (3R)-3-Hydroxydodecanoyl-[acyl-carrier protein] <=> trans-Dodec-2-enoyl-[acp]. (3R)-3-Hydroxydodecanoyl-[acyl-carrier protein] <=> trans-Dodec-2-enoyl-[acp] + H2O (R04965, EC 4.2.1.59). Catalysed by 3-hydroxyacyl-[acyl-carrier protein] dehydratase / trans-2-decenoyl-[acyl-carrier protein] isomerase: AB182_16225; 3-hydroxyacyl-[acyl-carrier-protein] dehydratase: AB182_20865.
(20) trans-Dodec-2-enoyl-[acp] <=> Dodecanoyl-[acyl-carrier protein]. Dodecanoyl-[acyl-carrier protein] + NAD+ <=> trans-Dodec-2-enoyl-[acp] + NADH + H+ (R04724, EC 1.3.1.9). Catalysed by enoyl-[acyl-carrier protein] reductase I: AB182_13015. Alternatively: Dodecanoyl-[acyl-carrier protein] + NADP+ <=> trans-Dodec-2-enoyl-[acp] + NADPH + H+ (R04725, EC 1.3.1.10). Catalysed by enoyl-[acyl-carrier protein] reductase I: AB182_13015.
(21) Dodecanoyl-[acyl-carrier protein] + Malonyl-[acyl-carrier protein] <=> 3-Oxotetradecanoyl-[acp]. Dodecanoyl-[acyl-carrier protein] + Malonyl-[acyl-carrier protein] <=> 3-Oxotetradecanoyl-[acp] + CO2 + Acyl-carrier protein (R04726, EC 2.3.1.179, 2.3.1.41). Catalysed by 3-oxoacyl-[acyl-carrier-protein] synthase I: AB182_06735; 3-oxoacyl-[acyl-carrier-protein] synthase II: AB182_09570, AB182_20730.
(22) 3-Oxotetradecanoyl-[acp] <=> (3R)-3-Hydroxytetradecanoyl-[acyl-carrier protein]. (3R)-3-Hydroxytetradecanoyl-[acyl-carrier protein] + NADP+ <=> 3-Oxotetradecanoyl-[acp] + NADPH + H+ (R04566, EC 1.1.1.100). Catalysed by 3-oxoacyl-[acyl-carrier protein] reductase: fabG, AB182_14285, AB182_28205.
(23) (3R)-3-Hydroxytetradecanoyl-[acyl-carrier protein] <=> trans-Tetradec-2-enoyl-[acp]. (3R)-3-Hydroxytetradecanoyl-[acyl-carrier protein] <=> trans-Tetradec-2-enoyl-[acp] + H2O (R04568, EC 4.2.1.59). Catalysed by 3-hydroxyacyl-[acyl-carrier protein] dehydratase / trans-2-decenoyl-[acyl-carrier protein] isomerase: AB182_16225; 3-hydroxyacyl-[acyl-carrier-protein] dehydratase: AB182_20865.
(24) trans-Tetradec-2-enoyl-[acp] <=> Tetradecanoyl-[acp]. Tetradecanoyl-[acp] + NAD+ <=> trans-Tetradec-2-enoyl-[acp] + NADH + H+ (R04966, EC 1.3.1.9). Catalysed by enoyl-[acyl-carrier protein] reductase I: AB182_13015. Alternatively: Tetradecanoyl-[acp] + NADP+ <=> trans-Tetradec-2-enoyl-[acp] + NADPH + H+ (R04967, EC 1.3.1.10). Catalysed by enoyl-[acyl-carrier protein] reductase I: AB182_13015.
(25) Tetradecanoyl-[acp] + Malonyl-[acyl-carrier protein] <=> 3-Oxohexadecanoyl-[acp]. Tetradecanoyl-[acp] + Malonyl-[acyl-carrier protein] <=> 3-Oxohexadecanoyl-[acp] + CO2 + Acyl-carrier protein (R04968, EC 2.3.1.179, 2.3.1.41). Catalysed by 3-oxoacyl-[acyl-carrier-protein] synthase I: AB182_06735; 3-oxoacyl-[acyl-carrier-protein] synthase II: AB182_09570, AB182_20730.
(26) 3-Oxohexadecanoyl-[acp] <=> (3R)-3-Hydroxypalmitoyl-[acyl-carrier protein]. (3R)-3-Hydroxypalmitoyl-[acyl-carrier protein] + NADP+ <=> 3-Oxohexadecanoyl-[acp] + NADPH + H+ (R04543, EC 1.1.1.100). Catalysed by 3-oxoacyl-[acyl-carrier protein] reductase: fabG, AB182_14285, AB182_28205.
(27) (3R)-3-Hydroxypalmitoyl-[acyl-carrier protein] <=> trans-Hexadec-2-enoyl-[acp]. (3R)-3-Hydroxypalmitoyl-[acyl-carrier protein] <=> trans-Hexadec-2-enoyl-[acp] + H2O (R04544, EC 4.2.1.59). Catalysed by 3-hydroxyacyl-[acyl-carrier protein] dehydratase / trans-2-decenoyl-[acyl-carrier protein] isomerase: AB182_16225; 3-hydroxyacyl-[acyl-carrier-protein] dehydratase: AB182_20865.
(28) trans-Hexadec-2-enoyl-[acp] <=> Hexadecanoyl-[acp]. Hexadecanoyl-[acp] + NAD+ <=> trans-Hexadec-2-enoyl-[acp] + NADH + H+ (R04969, EC 1.3.1.9). Catalysed by enoyl-[acyl-carrier protein] reductase I: AB182_13015. Alternatively: Hexadecanoyl-[acp] + NADP+ <=> trans-Hexadec-2-enoyl-[acp] + NADPH + H+ (R04970, EC 1.3.1.10). Catalysed by enoyl-[acyl-carrier protein] reductase I: AB182_13015.

beta-Oxidation (module M00087, complete in this genome)
(1) Palmitoyl-CoA <=> trans-Hexadec-2-enoyl-CoA. Palmitoyl-CoA + FAD <=> trans-Hexadec-2-enoyl-CoA + FADH2 (R01279, EC 1.3.99.-). Catalysed by acyl-CoA dehydrogenase: fadE (AB182_20500).
(2) trans-Hexadec-2-enoyl-CoA <=> (S)-3-Hydroxyhexadecanoyl-CoA. (S)-3-Hydroxyhexadecanoyl-CoA <=> trans-Hexadec-2-enoyl-CoA + H2O (R04738, EC 4.2.1.17). Catalysed by 3-hydroxyacyl-CoA dehydrogenase / enoyl-CoA hydratase / 3-hydroxybutyryl-CoA epimerase: fadJ (AB182_06685); 3-hydroxyacyl-CoA dehydrogenase / enoyl-CoA hydratase / 3-hydroxybutyryl-CoA epimerase / enoyl-CoA isomerase: fadB (AB182_23945).
(3) (S)-3-Hydroxyhexadecanoyl-CoA <=> 3-Oxopalmitoyl-CoA. (S)-3-Hydroxyhexadecanoyl-CoA + NAD+ <=> 3-Oxopalmitoyl-CoA + NADH + H+ (R04737, EC 1.1.1.35). Catalysed by 3-hydroxyacyl-CoA dehydrogenase / enoyl-CoA hydratase / 3-hydroxybutyryl-CoA epimerase: fadJ; 3-hydroxyacyl-CoA dehydrogenase / enoyl-CoA hydratase / 3-hydroxybutyryl-CoA epimerase / enoyl-CoA isomerase: fadB.
(4) 3-Oxopalmitoyl-CoA <=> Tetradecanoyl-CoA + Acetyl-CoA. Tetradecanoyl-CoA + Acetyl-CoA <=> CoA + 3-Oxopalmitoyl-CoA (R03991, EC 2.3.1.16). Catalysed by acetyl-CoA acyltransferase: fadI (AB182_06680), fadA (AB182_23950).
(5) Tetradecanoyl-CoA <=> trans-Tetradec-2-enoyl-CoA. Tetradecanoyl-CoA + FAD <=> trans-Tetradec-2-enoyl-CoA + FADH2 (R03990, EC 1.3.99.-). Catalysed by acyl-CoA dehydrogenase: fadE.
(6) trans-Tetradec-2-enoyl-CoA <=> (S)-3-Hydroxytetradecanoyl-CoA. (S)-3-Hydroxytetradecanoyl-CoA <=> trans-Tetradec-2-enoyl-CoA + H2O (R04740, EC 4.2.1.17). Catalysed by 3-hydroxyacyl-CoA dehydrogenase / enoyl-CoA hydratase / 3-hydroxybutyryl-CoA epimerase: fadJ; 3-hydroxyacyl-CoA dehydrogenase / enoyl-CoA hydratase / 3-hydroxybutyryl-CoA epimerase / enoyl-CoA isomerase: fadB.
(7) (S)-3-Hydroxytetradecanoyl-CoA <=> 3-Oxotetradecanoyl-CoA. (S)-3-Hydroxytetradecanoyl-CoA + NAD+ <=> 3-Oxotetradecanoyl-CoA + NADH (R04739, EC 1.1.1.35). Catalysed by 3-hydroxyacyl-CoA dehydrogenase / enoyl-CoA hydratase / 3-hydroxybutyryl-CoA epimerase: fadJ; 3-hydroxyacyl-CoA dehydrogenase / enoyl-CoA hydratase / 3-hydroxybutyryl-CoA epimerase / enoyl-CoA isomerase: fadB.
(8) 3-Oxotetradecanoyl-CoA <=> Lauroyl-CoA + Acetyl-CoA. Lauroyl-CoA + Acetyl-CoA <=> CoA + 3-Oxotetradecanoyl-CoA (R03858, EC 2.3.1.16). Catalysed by acetyl-CoA acyltransferase: fadI, fadA.
(9) Lauroyl-CoA <=> 2-trans-Dodecenoyl-CoA. Lauroyl-CoA + FAD <=> 2-trans-Dodecenoyl-CoA + FADH2 (R03857, EC 1.3.99.-). Catalysed by acyl-CoA dehydrogenase: fadE.
(10) 2-trans-Dodecenoyl-CoA <=> (S)-3-Hydroxydodecanoyl-CoA. (S)-3-Hydroxydodecanoyl-CoA <=> 2-trans-Dodecenoyl-CoA + H2O (R04170, EC 4.2.1.17). Catalysed by 3-hydroxyacyl-CoA dehydrogenase / enoyl-CoA hydratase / 3-hydroxybutyryl-CoA epimerase: fadJ; 3-hydroxyacyl-CoA dehydrogenase / enoyl-CoA hydratase / 3-hydroxybutyryl-CoA epimerase / enoyl-CoA isomerase: fadB.
(11) (S)-3-Hydroxydodecanoyl-CoA <=> 3-Oxododecanoyl-CoA. (S)-3-Hydroxydodecanoyl-CoA + NAD+ <=> 3-Oxododecanoyl-CoA + NADH + H+ (R04741, EC 1.1.1.35). Catalysed by 3-hydroxyacyl-CoA dehydrogenase / enoyl-CoA hydratase / 3-hydroxybutyryl-CoA epimerase: fadJ; 3-hydroxyacyl-CoA dehydrogenase / enoyl-CoA hydratase / 3-hydroxybutyryl-CoA epimerase / enoyl-CoA isomerase: fadB.
(12) 3-Oxododecanoyl-CoA <=> Decanoyl-CoA + Acetyl-CoA. Decanoyl-CoA + Acetyl-CoA <=> CoA + 3-Oxododecanoyl-CoA (R04742, EC 2.3.1.16). Catalysed by acetyl-CoA acyltransferase: fadI, fadA.
(13) Decanoyl-CoA <=> trans-Dec-2-enoyl-CoA. Decanoyl-CoA + FAD <=> trans-Dec-2-enoyl-CoA + FADH2 (R04754, EC 1.3.99.-). Catalysed by acyl-CoA dehydrogenase: fadE.
(14) trans-Dec-2-enoyl-CoA <=> (S)-Hydroxydecanoyl-CoA. (S)-Hydroxydecanoyl-CoA <=> trans-Dec-2-enoyl-CoA + H2O (R04744, EC 4.2.1.17). Catalysed by 3-hydroxyacyl-CoA dehydrogenase / enoyl-CoA hydratase / 3-hydroxybutyryl-CoA epimerase: fadJ; 3-hydroxyacyl-CoA dehydrogenase / enoyl-CoA hydratase / 3-hydroxybutyryl-CoA epimerase / enoyl-CoA isomerase: fadB.
(15) (S)-Hydroxydecanoyl-CoA <=> 3-Oxodecanoyl-CoA. Reaction R04743. No gene is listed for this step.
(16) 3-Oxodecanoyl-CoA <=> Octanoyl-CoA + Acetyl-CoA. Octanoyl-CoA + Acetyl-CoA <=> CoA + 3-Oxodecanoyl-CoA (R03778, EC 2.3.1.16). Catalysed by acetyl-CoA acyltransferase: fadI, fadA.
(17) Octanoyl-CoA <=> trans-Oct-2-enoyl-CoA. Octanoyl-CoA + FAD <=> trans-Oct-2-enoyl-CoA + FADH2 (R03777, EC 1.3.99.-). Catalysed by acyl-CoA dehydrogenase: fadE.
(18) trans-Oct-2-enoyl-CoA <=> (S)-3-Hydroxyoctanoyl-CoA. (S)-3-Hydroxyoctanoyl-CoA <=> trans-Oct-2-enoyl-CoA + H2O (R04746, EC 4.2.1.17). Catalysed by 3-hydroxyacyl-CoA dehydrogenase / enoyl-CoA hydratase / 3-hydroxybutyryl-CoA epimerase: fadJ; 3-hydroxyacyl-CoA dehydrogenase / enoyl-CoA hydratase / 3-hydroxybutyryl-CoA epimerase / enoyl-CoA isomerase: fadB.
(19) (S)-3-Hydroxyoctanoyl-CoA <=> 3-Oxooctanoyl-CoA. (S)-3-Hydroxyoctanoyl-CoA + NAD+ <=> 3-Oxooctanoyl-CoA + NADH + H+ (R04745, EC 1.1.1.35). Catalysed by 3-hydroxyacyl-CoA dehydrogenase / enoyl-CoA hydratase / 3-hydroxybutyryl-CoA epimerase: fadJ; 3-hydroxyacyl-CoA dehydrogenase / enoyl-CoA hydratase / 3-hydroxybutyryl-CoA epimerase / enoyl-CoA isomerase: fadB.
(20) 3-Oxooctanoyl-CoA <=> Hexanoyl-CoA + Acetyl-CoA. Hexanoyl-CoA + Acetyl-CoA <=> CoA + 3-Oxooctanoyl-CoA (R04747, EC 2.3.1.16). Catalysed by acetyl-CoA acyltransferase: fadI, fadA.
(21) Hexanoyl-CoA <=> trans-Hex-2-enoyl-CoA. Hexanoyl-CoA + FAD <=> trans-Hex-2-enoyl-CoA + FADH2 (R04751, EC 1.3.99.-). Catalysed by acyl-CoA dehydrogenase: fadE.
(22) trans-Hex-2-enoyl-CoA <=> (S)-Hydroxyhexanoyl-CoA. (S)-Hydroxyhexanoyl-CoA <=> trans-Hex-2-enoyl-CoA + H2O (R04749, EC 4.2.1.17). Catalysed by 3-hydroxyacyl-CoA dehydrogenase / enoyl-CoA hydratase / 3-hydroxybutyryl-CoA epimerase: fadJ; 3-hydroxyacyl-CoA dehydrogenase / enoyl-CoA hydratase / 3-hydroxybutyryl-CoA epimerase / enoyl-CoA isomerase: fadB.
(23) (S)-Hydroxyhexanoyl-CoA <=> 3-Oxohexanoyl-CoA. (S)-Hydroxyhexanoyl-CoA + NAD+ <=> 3-Oxohexanoyl-CoA + NADH + H+ (R04748, EC 1.1.1.35). Catalysed by 3-hydroxyacyl-CoA dehydrogenase / enoyl-CoA hydratase / 3-hydroxybutyryl-CoA epimerase: fadJ; 3-hydroxyacyl-CoA dehydrogenase / enoyl-CoA hydratase / 3-hydroxybutyryl-CoA epimerase / enoyl-CoA isomerase: fadB.
(24) 3-Oxohexanoyl-CoA <=> Butanoyl-CoA + Acetyl-CoA. Acetyl-CoA + Butanoyl-CoA <=> CoA + 3-Oxohexanoyl-CoA (R01177, EC 2.3.1.16, 2.3.1.9). Catalysed by acetyl-CoA C-acetyltransferase: AB182_04190, AB182_12030; acetyl-CoA acyltransferase: fadI, fadA.
(25) Butanoyl-CoA <=> Crotonoyl-CoA. Butanoyl-CoA + FAD <=> FADH2 + Crotonoyl-CoA (R01175, EC 1.3.99.-). Catalysed by acyl-CoA dehydrogenase: fadE.
(26) Crotonoyl-CoA <=> (S)-3-Hydroxybutanoyl-CoA. (S)-3-Hydroxybutanoyl-CoA <=> Crotonoyl-CoA + H2O (R03026, EC 4.2.1.17). Catalysed by 3-hydroxyacyl-CoA dehydrogenase / enoyl-CoA hydratase / 3-hydroxybutyryl-CoA epimerase: fadJ; 3-hydroxyacyl-CoA dehydrogenase / enoyl-CoA hydratase / 3-hydroxybutyryl-CoA epimerase / enoyl-CoA isomerase: fadB.
(27) (S)-3-Hydroxybutanoyl-CoA <=> Acetoacetyl-CoA. (S)-3-Hydroxybutanoyl-CoA + NAD+ <=> Acetoacetyl-CoA + NADH + H+ (R01975, EC 1.1.1.35). Catalysed by 3-hydroxyacyl-CoA dehydrogenase / enoyl-CoA hydratase / 3-hydroxybutyryl-CoA epimerase: fadJ; 3-hydroxyacyl-CoA dehydrogenase / enoyl-CoA hydratase / 3-hydroxybutyryl-CoA epimerase / enoyl-CoA isomerase: fadB.
(28) Acetoacetyl-CoA <=> Acetyl-CoA. 2 Acetyl-CoA <=> CoA + Acetoacetyl-CoA (R00238, EC 2.3.1.16, 2.3.1.9). Catalysed by acetyl-CoA C-acetyltransferase: AB182_04190, AB182_12030; acetyl-CoA acyltransferase: fadI, fadA.

Tetrahydrofolate biosynthesis, GTP => THF (module M00126, complete in this genome)
(1) GTP <=> Formamidopyrimidine nucleoside triphosphate. GTP + H2O <=> Formamidopyrimidine nucleoside triphosphate (R00428, EC 3.5.4.16). Catalysed by GTP cyclohydrolase IA: folE (AB182_07480).
(2) Formamidopyrimidine nucleoside triphosphate <=> 2,5-Diaminopyrimidine nucleoside triphosphate. Formamidopyrimidine nucleoside triphosphate + H2O <=> 2,5-Diaminopyrimidine nucleoside triphosphate + Formate (R05046, EC 3.5.4.16). Catalysed by GTP cyclohydrolase IA: folE.
(3) 2,5-Diaminopyrimidine nucleoside triphosphate <=> 2,5-Diamino-6-(5'-triphosphoryl-3',4'-trihydroxy-2'-oxopentyl)-amino-4-oxopyrimidine (R05048, EC 3.5.4.16). Catalysed by GTP cyclohydrolase IA: folE.
(4) 2,5-Diamino-6-(5'-triphosphoryl-3',4'-trihydroxy-2'-oxopentyl)-amino-4-oxopyrimidine <=> 7,8-Dihydroneopterin 3'-triphosphate. 7,8-Dihydroneopterin 3'-triphosphate + H2O <=> 2,5-Diamino-6-(5'-triphosphoryl-3',4'-trihydroxy-2'-oxopentyl)-amino-4-oxopyrimidine (R04639, EC 3.5.4.16). Catalysed by GTP cyclohydrolase IA: folE.
(5) 7,8-Dihydroneopterin 3'-triphosphate <=> Dihydroneopterin phosphate. 7,8-Dihydroneopterin 3'-triphosphate + H2O <=> Dihydroneopterin phosphate + Diphosphate (R04638, EC 3.6.1.67). Catalysed by dihydroneopterin triphosphate diphosphatase: nudB (AB182_15680).
(6) Dihydroneopterin phosphate <=> 7,8-Dihydroneopterin. Reaction R04621. No gene is listed for this step.
* Alternative to steps 5-6: 7,8-Dihydroneopterin 3'-triphosphate <=> 7,8-Dihydroneopterin. 7,8-Dihydroneopterin 3'-triphosphate + 3 H2O <=> 7,8-Dihydroneopterin + 3 Orthophosphate (R04620, EC 3.1.3.1). Catalysed by alkaline phosphatase: AB182_20065.
(7) 7,8-Dihydroneopterin <=> 6-(Hydroxymethyl)-7,8-dihydropterin. 7,8-Dihydroneopterin <=> Glycolaldehyde + 6-(Hydroxymethyl)-7,8-dihydropterin (R03504, EC 4.1.2.25). Catalysed by 7,8-dihydroneopterin aldolase/epimerase/oxygenase: folB (AB182_29120).
(8) 6-(Hydroxymethyl)-7,8-dihydropterin <=> 6-Hydroxymethyl-7,8-dihydropterin diphosphate. ATP + 6-(Hydroxymethyl)-7,8-dihydropterin <=> AMP + 6-Hydroxymethyl-7,8-dihydropterin diphosphate (R03503, EC 2.7.6.3). Catalysed by 2-amino-4-hydroxy-6-hydroxymethyldihydropteridine diphosphokinase: AB182_21040.
(9) From the product of step 7: 6-(Hydroxymethyl)-7,8-dihydropterin <=> Dihydropteroate. 6-(Hydroxymethyl)-7,8-dihydropterin + 4-Aminobenzoate <=> Dihydropteroate + H2O (R03066, EC 2.5.1.15). Catalysed by dihydropteroate synthase: folP (AB182_28440); dihydropteroate synthase type 2: AB182_02820; dihydropteroate synthase type 1: AB182_00485, AB182_02790, AB182_03110.
(10) From the product of step 8: 6-Hydroxymethyl-7,8-dihydropterin diphosphate <=> Dihydropteroate. 6-Hydroxymethyl-7,8-dihydropterin diphosphate + 4-Aminobenzoate <=> Diphosphate + Dihydropteroate (R03067, EC 2.5.1.15). Catalysed by dihydropteroate synthase: folP; dihydropteroate synthase type 2: AB182_02820; dihydropteroate synthase type 1: AB182_00485, AB182_02790, AB182_03110.
(11) Dihydropteroate <=> Dihydrofolate. ATP + Dihydropteroate + L-Glutamate <=> ADP + Orthophosphate + Dihydrofolate (R02237, EC 6.3.2.12, 6.3.2.17). Catalysed by dihydrofolate synthase / folylpolyglutamate synthase: AB182_06780.
(12) Dihydrofolate <=> Tetrahydrofolate. Tetrahydrofolate + NAD+ <=> Dihydrofolate + NADH + H+ (R00936, EC 1.5.1.3). Catalysed by dihydrofolate reductase: folA (AB182_21485); dihydromonapterin reductase / dihydrofolate reductase: AB182_10725; dihydrofolate reductase (trimethoprim resistance protein): AB182_03125. Alternatively: Tetrahydrofolate + NADP+ <=> Dihydrofolate + NADPH + H+ (R00939, EC 1.5.1.3). Catalysed by dihydrofolate reductase: folA; dihydromonapterin reductase / dihydrofolate reductase: AB182_10725; dihydrofolate reductase (trimethoprim resistance protein): AB182_03125.

Citrate cycle (TCA cycle, Krebs cycle) (module M00009, complete in this genome)
(1) Acetyl-CoA + Oxaloacetate <=> Citrate. Citrate + CoA <=> Acetyl-CoA + H2O + Oxaloacetate (R00351, EC 2.3.3.1). Catalysed by citrate synthase: AB182_12085, gltA (AB182_17640).
(2) Citrate <=> Isocitrate. Citrate <=> cis-Aconitate + H2O (R01325, EC 4.2.1.3). Catalysed by aconitate hydratase: AB182_13085; aconitate hydratase 2 / 2-methylisocitrate dehydratase: AB182_18895, AB182_21120. Then: Isocitrate <=> cis-Aconitate + H2O (R01900, EC 4.2.1.3). Catalysed by aconitate hydratase: AB182_13085; aconitate hydratase 2 / 2-methylisocitrate dehydratase: AB182_18895, AB182_21120. Alternatively: Citrate <=> Isocitrate (R01324, EC 4.2.1.3). Catalysed by aconitate hydratase: AB182_13085; aconitate hydratase 2 / 2-methylisocitrate dehydratase: AB182_18895, AB182_21120.
(3) Isocitrate <=> 2-Oxoglutarate. Isocitrate + NADP+ <=> Oxalosuccinate + NADPH + H+ (R01899, EC 1.1.1.42). Catalysed by isocitrate dehydrogenase: AB182_09780. Then: Oxalosuccinate <=> 2-Oxoglutarate + CO2 (R00268, EC 1.1.1.42). Catalysed by isocitrate dehydrogenase: AB182_09780. Alternatively: Isocitrate + NADP+ <=> 2-Oxoglutarate + CO2 + NADPH + H+ (R00267, EC 1.1.1.42). Catalysed by isocitrate dehydrogenase: AB182_09780.
(4) 2-Oxoglutarate + Enzyme N6-(lipoyl)lysine => [Dihydrolipoyllysine-residue succinyltransferase] S-succinyldihydrolipoyllysine. 2-Oxoglutarate + Thiamin diphosphate <=> 3-Carboxy-1-hydroxypropyl-ThPP + CO2 (R00621, EC 1.2.4.2). Catalysed by 2-oxoglutarate dehydrogenase E1 component: AB182_17615. Then: 3-Carboxy-1-hydroxypropyl-ThPP + Enzyme N6-(lipoyl)lysine <=> [Dihydrolipoyllysine-residue succinyltransferase] S-succinyldihydrolipoyllysine + Thiamin diphosphate (R03316, EC 1.2.4.2). Catalysed by 2-oxoglutarate dehydrogenase E1 component: AB182_17615. Alternatively: 2-Oxoglutarate + Enzyme N6-(lipoyl)lysine <=> [Dihydrolipoyllysine-residue succinyltransferase] S-succinyldihydrolipoyllysine + CO2 (R01700, EC 1.2.4.2). Catalysed by 2-oxoglutarate dehydrogenase E1 component: AB182_17615.
(5) [Dihydrolipoyllysine-residue succinyltransferase] S-succinyldihydrolipoyllysine => Succinyl-CoA + Enzyme N6-(dihydrolipoyl)lysine. Succinyl-CoA + Enzyme N6-(dihydrolipoyl)lysine <=> CoA + [Dihydrolipoyllysine-residue succinyltransferase] S-succinyldihydrolipoyllysine (R02570, EC 2.3.1.61). Catalysed by 2-oxoglutarate dehydrogenase E2 component (dihydrolipoamide succinyltransferase): AB182_17610.
(6) Enzyme N6-(dihydrolipoyl)lysine <=> Enzyme N6-(lipoyl)lysine. Enzyme N6-(dihydrolipoyl)lysine + NAD+ <=> Enzyme N6-(lipoyl)lysine + NADH + H+ (R07618, EC 1.8.1.4). Catalysed by dihydrolipoyl dehydrogenase: AB182_21130.
(7) Succinyl-CoA <=> Succinate. ATP + Succinate + CoA <=> ADP + Orthophosphate + Succinyl-CoA (R00405, EC 6.2.1.5). Catalysed by succinyl-CoA synthetase alpha subunit: AB182_17600; succinyl-CoA synthetase beta subunit: sucC (AB182_17605).
(8) Succinate <=> Fumarate. Quinone + Succinate <=> Hydroquinone + Fumarate (R02164, EC 1.3.5.1). Catalysed by succinate dehydrogenase flavoprotein subunit: sdhA (AB182_17625), AB182_28225; succinate dehydrogenase iron-sulfur subunit: sdhB (AB182_17620); succinate dehydrogenase cytochrome b subunit: sdhC (AB182_17635); succinate dehydrogenase membrane anchor subunit: sdhD (AB182_17630); succinate dehydrogenase flavoprotein subunit: AB182_22970; succinate dehydrogenase iron-sulfur subunit: AB182_22975; succinate dehydrogenase subunit C: AB182_22980; succinate dehydrogenase subunit D: AB182_22985.
(9) Fumarate <=> (S)-Malate. (S)-Malate <=> Fumarate + H2O (R01082, EC 4.2.1.2). Catalysed by fumarate hydratase D: AB182_10245; fumarate hydratase, class I: AB182_10695, AB182_14440; fumarate hydratase, class II: fumC (AB182_10700).
(10) (S)-Malate <=> Oxaloacetate. (S)-Malate + NAD+ <=> Oxaloacetate + NADH + H+ (R00342, EC 1.1.1.37). Catalysed by malate dehydrogenase: AB182_28155. Alternatively: (S)-Malate + Quinone <=> Oxaloacetate + Hydroquinone (R00361, EC 1.1.5.4). Catalysed by malate dehydrogenase (quinone): AB182_07185.

De novo purine biosynthesis, PRPP + glutamine => IMP (module M00048, complete in this genome)
(1) 5-Phospho-alpha-D-ribose 1-diphosphate + L-Glutamine <=> 5-Phosphoribosylamine. 5-Phosphoribosylamine + Diphosphate + L-Glutamate <=> L-Glutamine + 5-Phospho-alpha-D-ribose 1-diphosphate + H2O (R01072, EC 2.4.2.14). Catalysed by amidophosphoribosyltransferase: AB182_06795.
(2) 5-Phosphoribosylamine <=> 5'-Phosphoribosylglycinamide. ATP + 5-Phosphoribosylamine + Glycine <=> ADP + Orthophosphate + 5'-Phosphoribosylglycinamide (R04144, EC 6.3.4.13). Catalysed by phosphoribosylamine---glycine ligase: AB182_23710.
(3) 5'-Phosphoribosylglycinamide <=> 5'-Phosphoribosyl-N-formylglycinamide. 10-Formyltetrahydrofolate + 5'-Phosphoribosylglycinamide <=> Tetrahydrofolate + 5'-Phosphoribosyl-N-formylglycinamide (R04325, EC 2.1.2.2). Catalysed by phosphoribosylglycinamide formyltransferase 1: purN (AB182_06060). Alternatively: Formate + ATP + 5'-Phosphoribosylglycinamide <=> ADP + Orthophosphate + 5'-Phosphoribosyl-N-formylglycinamide (R06974, EC 6.3.1.21). Catalysed by phosphoribosylglycinamide formyltransferase 2: AB182_15585.
(4) 5'-Phosphoribosyl-N-formylglycinamide <=> 2-(Formamido)-N1-(5'-phosphoribosyl)acetamidine. ATP + 5'-Phosphoribosyl-N-formylglycinamide + L-Glutamine + H2O <=> ADP + Orthophosphate + 2-(Formamido)-N1-(5'-phosphoribosyl)acetamidine + L-Glutamate (R04463, EC 6.3.5.3). Catalysed by phosphoribosylformylglycinamidine synthase: AB182_05745.
(5) 2-(Formamido)-N1-(5'-phosphoribosyl)acetamidine <=> Aminoimidazole ribotide. ATP + 2-(Formamido)-N1-(5'-phosphoribosyl)acetamidine <=> ADP + Orthophosphate + Aminoimidazole ribotide (R04208, EC 6.3.3.1). Catalysed by phosphoribosylformylglycinamidine cyclo-ligase: AB182_06065.
(6) Aminoimidazole ribotide <=> 5-Carboxyamino-1-(5-phospho-D-ribosyl)imidazole. ATP + Aminoimidazole ribotide + HCO3- <=> ADP + Orthophosphate + 5-Carboxyamino-1-(5-phospho-D-ribosyl)imidazole (R07404, EC 6.3.4.18). Catalysed by 5-(carboxyamino)imidazole ribonucleotide synthase: AB182_19380.
(7) 5-Carboxyamino-1-(5-phospho-D-ribosyl)imidazole <=> 1-(5-Phospho-D-ribosyl)-5-amino-4-imidazolecarboxylate (R07405, EC 5.4.99.18). Catalysed by 5-(carboxyamino)imidazole ribonucleotide mutase: purE (AB182_19375).
(8) 1-(5-Phospho-D-ribosyl)-5-amino-4-imidazolecarboxylate <=> 1-(5'-Phosphoribosyl)-5-amino-4-(N-succinocarboxamide)-imidazole. ATP + 1-(5-Phospho-D-ribosyl)-5-amino-4-imidazolecarboxylate + L-Aspartate <=> ADP + Orthophosphate + 1-(5'-Phosphoribosyl)-5-amino-4-(N-succinocarboxamide)-imidazole (R04591, EC 6.3.2.6). Catalysed by phosphoribosylaminoimidazole-succinocarboxamide synthase: AB182_06180.
(9) 1-(5'-Phosphoribosyl)-5-amino-4-(N-succinocarboxamide)-imidazole <=> 1-(5'-Phosphoribosyl)-5-amino-4-imidazolecarboxamide. 1-(5'-Phosphoribosyl)-5-amino-4-(N-succinocarboxamide)-imidazole <=> Fumarate + 1-(5'-Phosphoribosyl)-5-amino-4-imidazolecarboxamide (R04559, EC 4.3.2.2). Catalysed by adenylosuccinate lyase: AB182_09745.
(10) 1-(5'-Phosphoribosyl)-5-amino-4-imidazolecarboxamide <=> 1-(5'-Phosphoribosyl)-5-formamido-4-imidazolecarboxamide. 10-Formyltetrahydrofolate + 1-(5'-Phosphoribosyl)-5-amino-4-imidazolecarboxamide <=> Tetrahydrofolate + 1-(5'-Phosphoribosyl)-5-formamido-4-imidazolecarboxamide (R04560, EC 2.1.2.3). Catalysed by phosphoribosylaminoimidazolecarboxamide formyltransferase / IMP cyclohydrolase: purH (AB182_23705).
(11) 1-(5'-Phosphoribosyl)-5-formamido-4-imidazolecarboxamide <=> IMP. IMP + H2O <=> 1-(5'-Phosphoribosyl)-5-formamido-4-imidazolecarboxamide (R01127, EC 3.5.4.10). Catalysed by phosphoribosylaminoimidazolecarboxamide formyltransferase / IMP cyclohydrolase: purH.

Pentose phosphate pathway (Pentose phosphate cycle) (module M00004, complete in this genome)
(1) beta-D-Glucose 6-phosphate <=> D-Glucono-1,5-lactone 6-phosphate. beta-D-Glucose 6-phosphate + NADP+ <=> D-Glucono-1,5-lactone 6-phosphate + NADPH + H+ (R02736, EC 1.1.1.363, 1.1.1.49). Catalysed by glucose-6-phosphate 1-dehydrogenase: AB182_15610. Alternatively: beta-D-Glucose 6-phosphate + NAD+ <=> D-Glucono-1,5-lactone 6-phosphate + NADH + H+ (R10907, EC 1.1.1.363). Catalysed by glucose-6-phosphate 1-dehydrogenase: AB182_15610.
(2) D-Glucono-1,5-lactone 6-phosphate <=> 6-Phospho-D-gluconate. D-Glucono-1,5-lactone 6-phosphate + H2O <=> 6-Phospho-D-gluconate (R02035, EC 3.1.1.31). Catalysed by 6-phosphogluconolactonase: AB182_17415.
(3) 6-Phospho-D-gluconate <=> D-Ribulose 5-phosphate. 6-Phospho-D-gluconate + NADP+ <=> D-Ribulose 5-phosphate + CO2 + NADPH + H+ (R01528, EC 1.1.1.44). Catalysed by 6-phosphogluconate dehydrogenase: AB182_07955. Alternatively: 6-Phospho-D-gluconate + NAD+ <=> D-Ribulose 5-phosphate + CO2 + NADH + H+ (R10221, EC 1.1.1.343). Catalysed by 6-phosphogluconate dehydrogenase: AB182_07955.
(4) D-Ribulose 5-phosphate <=> D-Xylulose 5-phosphate (R01529, EC 5.1.3.1). Catalysed by ribulose-phosphate 3-epimerase: AB182_27475.
(5) From the product of step 3: D-Ribulose 5-phosphate <=> D-Ribose 5-phosphate. D-Ribose 5-phosphate <=> D-Ribulose 5-phosphate (R01056, EC 5.3.1.6). Catalysed by ribose 5-phosphate isomerase A: AB182_03750; ribose 5-phosphate isomerase B: AB182_23165, AB182_28845.
(6) D-Ribose 5-phosphate + D-Xylulose 5-phosphate <=> Sedoheptulose 7-phosphate + D-Glyceraldehyde 3-phosphate. Sedoheptulose 7-phosphate + D-Glyceraldehyde 3-phosphate <=> D-Ribose 5-phosphate + D-Xylulose 5-phosphate (R01641, EC 2.2.1.1). Catalysed by transketolase: AB182_03705, AB182_06240, AB182_18280, AB182_18285, AB182_28855.
